Cardiolipin Biosynthesis CL(10:0/16:1(9Z)/20:1(13Z)/24:1(9Z)) (PW005591)

Organism: Saccharomyces cerevisiae S288C
Source: YMDB

Reactions of these enzymes among the pathway's metabolites
1. PA(10:0/16:1(9Z)) + Hydrogen Ion + Cytidine triphosphate => Pyrophosphate + CDP-DG(10:0/16:1(9Z)); enzyme: Phosphatidate cytidylyltransferase (CDS1), Phosphatidate cytidylyltransferase, mitochondrial (TAM41)
2. CDP-DG(10:0/16:1(9Z)) + Glycerol 3-phosphate => PGP(16:0/16:0) + Hydrogen Ion + Cytidine monophosphate; enzyme: CDP-diacylglycerol--glycerol-3-phosphate 3-phosphatidyltransferase (PGS1)
3. PGP(16:0/16:0) + water => phosphate + PG(16:0/16:0); enzyme: Phosphatidylglycerophosphatase GEP4, mitochondrial (GEP4)
4. PG(16:0/16:0) + CDP-DG(20:1(13Z)/24:1(9Z)) => Cytidine monophosphate + Hydrogen Ion + CL(10:0/16:1(9Z)/20:1(13Z)/24:1(9Z)); enzyme: Cardiolipin synthase (CRD1)
5. CL(10:0/16:1(9Z)/20:1(13Z)/24:1(9Z)) => 1-MLCL(0:0/10:0/16:1(9Z)/20:1(13Z)); enzyme: Cld1p (N1P9W4)
6. 2-MLCL(16:0/16:0/16:0/0:0) => CL(10:0/16:1(9Z)/20:1(13Z)/24:1(9Z)); enzyme: Taz1p (N1NWI7)

Proteins
Probable 1-acyl-sn-glycerol-3-phosphate acyltransferase (SLC1, YDL052C, P33333); Glycerol-3-phosphate O-acyltransferase 1 (GPT1, YBL011W, P32784); Glycerol-3-phosphate O-acyltransferase 2 (GPT2, YKR067W, P36148); Lysophospholipid acyltransferase (ALE1, YOR175C, Q08548); CDP-diacylglycerol--glycerol-3-phosphate 3-phosphatidyltransferase (PGS1, YCL004W, P25578); Phosphatidate cytidylyltransferase (CDS1, YBR029C, P38221); Cardiolipin synthase (CRD1, YDL142C, Q07560); Lipase 5 (TGL5, YOR081C, Q12043); Lipase 4 (TGL4, YKR089C, P36165); Phosphatidylglycerophosphatase GEP4, mitochondrial (GEP4, YHR100C, P38812); Taz1p (N1NWI7); Cld1p (N1P9W4); Mitochondrial distribution and morphology protein 35 (MDM35, YKL053C-A, O60200); Mitochondrial distribution and morphology protein 10 (MDM10, YAL010C, P18409); Maintenance of mitochondrial morphology protein 1 (MMM1, YLL006W, P41800); Mitochondrial distribution and morphology protein 34 (MDM34, YGL219C, P53083); Phosphatidate cytidylyltransferase, mitochondrial (TAM41, YGR046W, P53230); Protein UPS1, mitochondrial (UPS1, YLR193C, Q05776); Lysophosphatidic acid:oleoyl-CoA acyltransferase 1 (LOA1, YPR139C, Q06508); Mitochondrial distribution and morphology protein 12 (MDM12, YOL009C, Q92328)

Metabolites
Coenzyme A; Glycerol 3-phosphate; Pyrophosphate; LPA(16:0/0:0); Cytidine triphosphate; Palmityl-CoA; Dihydroxyacetone phosphate; Cytidine monophosphate; NADPH; NADP; hexadec-2-enoyl-CoA; palmitoyl-CoA; hydron; water; phosphate; PA(16:0/16:1(9Z)); CL(10:0/16:1(9Z)/20:1(13Z)/24:1(9Z)); 1-MLCL(0:0/10:0/16:1(9Z)/20:1(13Z)); 2-MLCL(16:0/16:0/16:0/0:0); CDP-DG(10:0/16:1(9Z)); CDP-DG(20:1(13Z)/24:1(9Z)); PA(10:0/16:1(9Z)); PGP(16:0/16:0); PG(16:0/16:0); Glycerone phosphate